A KEGG organism pathway
Organism: Paenibacillus polymyxa Sb3-1 (Prokaryotes > Bacteria > Bacilli > Paenibacillus)
The steps and any description are KEGG's general ones. This genome's genes are matched to them by orthology.

[Reaction sequence 1]
(1) 5-Phospho-alpha-D-ribose 1-diphosphate <=> 1-(5-Phospho-D-ribosyl)-ATP. 1-(5-Phospho-D-ribosyl)-ATP + Diphosphate <=> ATP + 5-Phospho-alpha-D-ribose 1-diphosphate (R01071, EC 2.4.2.17). Catalysed by ATP phosphoribosyltransferase: RE92_10855; ATP phosphoribosyltransferase regulatory subunit: RE92_10860.
(2) 1-(5-Phospho-D-ribosyl)-ATP => Phosphoribosyl-AMP. 1-(5-Phospho-D-ribosyl)-ATP + H2O <=> Phosphoribosyl-AMP + Diphosphate (R04035, EC 3.6.1.31). Catalysed by phosphoribosyl-AMP cyclohydrolase / phosphoribosyl-ATP pyrophosphohydrolase: RE92_10825.
(3) Phosphoribosyl-AMP => 5-(5-Phospho-D-ribosylaminoformimino)-1-(5-phosphoribosyl)-imidazole-4-carboxamide. Phosphoribosyl-AMP + H2O <=> 5-(5-Phospho-D-ribosylaminoformimino)-1-(5-phosphoribosyl)-imidazole-4-carboxamide (R04037, EC 3.5.4.19). Catalysed by phosphoribosyl-AMP cyclohydrolase / phosphoribosyl-ATP pyrophosphohydrolase: RE92_10825.
(4) 5-(5-Phospho-D-ribosylaminoformimino)-1-(5-phosphoribosyl)-imidazole-4-carboxamide <=> N-(5'-Phospho-D-1'-ribulosylformimino)-5-amino-1-(5''-phospho-D-ribosyl)-4-imidazolecarboxamide (R04640, EC 5.3.1.16). Catalysed by phosphoribosylformimino-5-aminoimidazole carboxamide ribotide isomerase: RE92_10835.
(5) N-(5'-Phospho-D-1'-ribulosylformimino)-5-amino-1-(5''-phospho-D-ribosyl)-4-imidazolecarboxamide => D-erythro-1-(Imidazol-4-yl)glycerol 3-phosphate. N-(5'-Phospho-D-1'-ribulosylformimino)-5-amino-1-(5''-phospho-D-ribosyl)-4-imidazolecarboxamide + L-Glutamine <=> D-erythro-1-(Imidazol-4-yl)glycerol 3-phosphate + 1-(5'-Phosphoribosyl)-5-amino-4-imidazolecarboxamide + L-Glutamate (R04558, EC 4.3.2.10). Catalysed by imidazole glycerol-phosphate synthase subunit HisF: RE92_10830; imidazole glycerol-phosphate synthase subunit HisH: hisH (RE92_10840).
(6) D-erythro-1-(Imidazol-4-yl)glycerol 3-phosphate => 3-(Imidazol-4-yl)-2-oxopropyl phosphate. D-erythro-1-(Imidazol-4-yl)glycerol 3-phosphate <=> 3-(Imidazol-4-yl)-2-oxopropyl phosphate + H2O (R03457, EC 4.2.1.19). Catalysed by imidazoleglycerol-phosphate dehydratase: RE92_10845.
(7) 3-(Imidazol-4-yl)-2-oxopropyl phosphate <=> L-Histidinol phosphate. L-Histidinol phosphate + 2-Oxoglutarate <=> 3-(Imidazol-4-yl)-2-oxopropyl phosphate + L-Glutamate (R03243, EC 2.6.1.9). Catalysed by histidinol-phosphate aminotransferase: RE92_22160.
(8) L-Histidinol phosphate => L-Histidinol. L-Histidinol phosphate + H2O <=> L-Histidinol + Orthophosphate (R03013, EC 3.1.3.15). Catalysed by histidinol-phosphatase (PHP family): RE92_10820, RE92_16920.
(9) L-Histidinol => L-Histidinal. L-Histidinol + NAD+ <=> L-Histidinal + NADH + H+ (R03012, EC 1.1.1.23). Catalysed by histidinol dehydrogenase: RE92_10850.
(10) L-Histidinal => L-Histidine. L-Histidinal + H2O + NAD+ <=> L-Histidine + NADH + H+ (R01163, EC 1.1.1.23). Catalysed by histidinol dehydrogenase: RE92_10850.

[Further reactions]
- Imidazole-4-acetaldehyde => Imidazole-4-acetate. Imidazole-4-acetaldehyde + NAD+ + H2O <=> Imidazole-4-acetate + NADH + H+ (R04065, EC 1.2.1.3). Catalysed by aldehyde dehydrogenase (NAD+): RE92_11300.

This pathway is Histidine metabolism - Paenibacillus polymyxa Sb3-1.
KEGG pathway ppoy00340
Class: Metabolism > Amino acid metabolism

[Modules complete in this genome]
- Histidine biosynthesis, PRPP => histidine (M00026)
